Reactions with no subsystem in Homo sapiens (part 3 of 9)
Subsystem of ecModel (SysBioChalmers/EnzymeConstrained_humanModels), a genome-scale metabolic model of Homo sapiens. It holds 3327 reactions and 2725 genes.

reaction | equation | compartment | EC | gene rule | PMID
HMR_5284No2: (No2) | 2.77778e-06 prot_P08311 [extracellular] + pmet_HMR_5284 [lysosome] → 133 ADP [lysosome] + 23 alanine [lysosome] + 17 arginine [lysosome] + 5 asparagine [lysosome] + 16 aspartate [lysosome] + 30 glutamate [lysosome] + 19 glutamine [lysosome] + 11 glycine [lysosome] + 6 histidine [lysosome] + 41 leucine [lysosome] + 22 lysine [lysosome] + 4 methionine [lysosome] + 8 phenylalanine [lysosome] + 133 Pi [lysosome] + 10 proline [lysosome] + 16 serine [lysosome] + 12 threonine [lysosome] + 5 tryptophan [lysosome] + 7 tyrosine [lysosome] + 15 valine [lysosome] | several | - | CTSG | -
HMR_5286No2: (No2) | 2.77778e-06 prot_P08311 [extracellular] + pmet_HMR_5286 [lysosome] → 96 ADP [lysosome] + 10 alanine [lysosome] + 4 arginine [lysosome] + 3 asparagine [lysosome] + 9 aspartate [lysosome] + 8 cysteine [lysosome] + 11 glutamate [lysosome] + 4 glutamine [lysosome] + 13 glycine [lysosome] + 3 histidine [lysosome] + 12 isoleucine [lysosome] + 28 leucine [lysosome] + 11 lysine [lysosome] + 4 methionine [lysosome] + 5 phenylalanine [lysosome] + 96 Pi [lysosome] + 19 proline [lysosome] + 20 serine [lysosome] + 10 threonine [lysosome] + 3 tryptophan [lysosome] + 4 tyrosine [lysosome] + 12 valine [lysosome] | several | - | CTSG | -
HMR_5287No2: (No2) | 2.77778e-06 prot_P08311 [extracellular] + pmet_HMR_5287 [lysosome] → 162 ADP [lysosome] + 38 alanine [lysosome] + 23 arginine [lysosome] + 5 asparagine [lysosome] + 14 aspartate [lysosome] + 6 cysteine [lysosome] + 15 glutamate [lysosome] + 7 glutamine [lysosome] + 28 glycine [lysosome] + 10 histidine [lysosome] + 6 isoleucine [lysosome] + 37 leucine [lysosome] + 14 lysine [lysosome] + 14 methionine [lysosome] + 10 phenylalanine [lysosome] + 162 Pi [lysosome] + 26 proline [lysosome] + 25 serine [lysosome] + 10 threonine [lysosome] + 3 tryptophan [lysosome] + 14 tyrosine [lysosome] + 20 valine [lysosome] | several | - | CTSG | -
prot_P08319_exchange | → prot_P08319 | extracellular | - | ADH4 | -
prot_P08397_exchange | → prot_P08397 | extracellular | - | HMBS | -
prot_P08559_exchange | → prot_P08559 | extracellular | - | PDHA1 | -
prot_P08574_exchange | → prot_P08574 | extracellular | - | CYC1 | -
prot_P08575_exchange | → prot_P08575 | extracellular | - | PTPRC | -
prot_P08581_exchange | → prot_P08581 | extracellular | - | MET | -
prot_P08631_exchange | → prot_P08631 | extracellular | - | HCK | -
prot_P08684_exchange | → prot_P08684 | extracellular | - | CYP3A4 | -
prot_P08686_exchange | → prot_P08686 | extracellular | - | CYP21A2 | -
prot_P08842_exchange | → prot_P08842 | extracellular | - | STS | -
prot_P08922_exchange | → prot_P08922 | extracellular | - | ROS1 | -
prot_P09104_exchange | → prot_P09104 | extracellular | - | ENO2 | -
prot_P09110_exchange | → prot_P09110 | extracellular | - | ACAA1 | -
HMR_1066No1: (No1) | 1.87688e-05 prot_P09110 [extracellular] + pmet_HMR_1066 [cytosol] → 7,8-epoxy-(4Z,10Z)-hexadecadienoic acid [cytosol] + acetyl-CoA [cytosol] + AMP [cytosol] + H+ [cytosol] + H2O2 [cytosol] + NADH [cytosol] + PPi [cytosol] | several | - | ACAA1 | -
HMR_1069No1: (No1) | 1.87688e-05 prot_P09110 [extracellular] + pmet_HMR_1069 [cytosol] → 10,11-epoxy-(4Z,7Z)-hexadecadienoic acid [cytosol] + acetyl-CoA [cytosol] + AMP [cytosol] + H+ [cytosol] + H2O2 [cytosol] + NADH [cytosol] + PPi [cytosol] | several | - | ACAA1 | -
PROFVSCOAhcNo1: beta oxidation (4 cycles) & CYP oxidation of fluvastatin-CoA to des-isoproylpropionic-acid-fluvastatin-CoA in hepatocytes (No1) | 1.87688e-05 prot_P09110 [extracellular] + pmet_PROFVSCOAhc [peroxisome] → 4 acetyl-CoA [peroxisome] + 4 H+ [peroxisome] + 2 H2O [peroxisome] + 2 H2O2 [peroxisome] + 4 NADH [peroxisome] + NADP+ [peroxisome] + des-isoproylpropionic-acid-fluvastatin-CoA [peroxisome] | several | - | ACAA1 | -
prot_P09172_exchange | → prot_P09172 | extracellular | - | DBH | -
prot_P09210_exchange | → prot_P09210 | extracellular | - | GSTA2 | -
prot_P09211_exchange | → prot_P09211 | extracellular | - | GSTP1 | -
prot_P09417_exchange | → prot_P09417 | extracellular | - | QDPR | -
prot_P09455_exchange | → prot_P09455 | extracellular | - | RBP1 | -
prot_P09467_exchange | → prot_P09467 | extracellular | - | FBP1 | -
prot_P09488_exchange | → prot_P09488 | extracellular | - | GSTM1 | -
prot_P09543_exchange | → prot_P09543 | extracellular | - | CNP | -
prot_P09601_exchange | → prot_P09601 | extracellular | - | HMOX1 | -
prot_P09619_exchange | → prot_P09619 | extracellular | - | PDGFRB | -
prot_P09622_exchange | → prot_P09622 | extracellular | - | DLD | -
prot_P09668_exchange | → prot_P09668 | extracellular | - | CTSH | -
HMR_5263No5: (No5) | pmet_HMR_5263 [lysosome] + 0.000109794 prot_P09668 [extracellular] → 209 ADP [lysosome] + 26 alanine [lysosome] + 7 arginine [lysosome] + 19 asparagine [lysosome] + 24 aspartate [lysosome] + 3 cysteine [lysosome] + 32 glutamate [lysosome] + 18 glutamine [lysosome] + 24 glycine [lysosome] + 13 histidine [lysosome] + 20 isoleucine [lysosome] + 51 leucine [lysosome] + 34 lysine [lysosome] + 10 methionine [lysosome] + 27 phenylalanine [lysosome] + 209 Pi [lysosome] + 19 proline [lysosome] + 25 serine [lysosome] + 30 threonine [lysosome] + 3 tryptophan [lysosome] + 6 tyrosine [lysosome] + 27 valine [lysosome] | several | - | CTSH | -
HMR_5274No5: (No5) | 0.000109794 prot_P09668 [extracellular] + pmet_HMR_5274 [lysosome] → 203 ADP [lysosome] + 30 alanine [lysosome] + 9 arginine [lysosome] + 21 asparagine [lysosome] + 25 aspartate [lysosome] + 12 cysteine [lysosome] + 25 glutamate [lysosome] + 17 glutamine [lysosome] + 31 glycine [lysosome] + 13 histidine [lysosome] + 18 isoleucine [lysosome] + 31 leucine [lysosome] + 35 lysine [lysosome] + 5 methionine [lysosome] + 8 phenylalanine [lysosome] + 203 Pi [lysosome] + 21 proline [lysosome] + 18 serine [lysosome] + 22 threonine [lysosome] + 8 tryptophan [lysosome] + 21 tyrosine [lysosome] + 36 valine [lysosome] | several | - | CTSH | -
HMR_5282No5: (No5) | 0.000109794 prot_P09668 [extracellular] + pmet_HMR_5282 [lysosome] → 158 ADP [lysosome] + 39 alanine [lysosome] + 34 arginine [lysosome] + asparagine [lysosome] + 11 aspartate [lysosome] + 2 cysteine [lysosome] + 40 glutamate [lysosome] + 32 glutamine [lysosome] + 18 glycine [lysosome] + 2 histidine [lysosome] + 2 isoleucine [lysosome] + 41 leucine [lysosome] + 13 lysine [lysosome] + 8 methionine [lysosome] + 4 phenylalanine [lysosome] + 158 Pi [lysosome] + 8 proline [lysosome] + 14 serine [lysosome] + 12 threonine [lysosome] + 8 tryptophan [lysosome] + 4 tyrosine [lysosome] + 24 valine [lysosome] | several | - | CTSH | -
HMR_5284No5: (No5) | 0.000109794 prot_P09668 [extracellular] + pmet_HMR_5284 [lysosome] → 133 ADP [lysosome] + 23 alanine [lysosome] + 17 arginine [lysosome] + 5 asparagine [lysosome] + 16 aspartate [lysosome] + 30 glutamate [lysosome] + 19 glutamine [lysosome] + 11 glycine [lysosome] + 6 histidine [lysosome] + 41 leucine [lysosome] + 22 lysine [lysosome] + 4 methionine [lysosome] + 8 phenylalanine [lysosome] + 133 Pi [lysosome] + 10 proline [lysosome] + 16 serine [lysosome] + 12 threonine [lysosome] + 5 tryptophan [lysosome] + 7 tyrosine [lysosome] + 15 valine [lysosome] | several | - | CTSH | -
HMR_5286No5: (No5) | 0.000109794 prot_P09668 [extracellular] + pmet_HMR_5286 [lysosome] → 96 ADP [lysosome] + 10 alanine [lysosome] + 4 arginine [lysosome] + 3 asparagine [lysosome] + 9 aspartate [lysosome] + 8 cysteine [lysosome] + 11 glutamate [lysosome] + 4 glutamine [lysosome] + 13 glycine [lysosome] + 3 histidine [lysosome] + 12 isoleucine [lysosome] + 28 leucine [lysosome] + 11 lysine [lysosome] + 4 methionine [lysosome] + 5 phenylalanine [lysosome] + 96 Pi [lysosome] + 19 proline [lysosome] + 20 serine [lysosome] + 10 threonine [lysosome] + 3 tryptophan [lysosome] + 4 tyrosine [lysosome] + 12 valine [lysosome] | several | - | CTSH | -
HMR_5287No5: (No5) | 0.000109794 prot_P09668 [extracellular] + pmet_HMR_5287 [lysosome] → 162 ADP [lysosome] + 38 alanine [lysosome] + 23 arginine [lysosome] + 5 asparagine [lysosome] + 14 aspartate [lysosome] + 6 cysteine [lysosome] + 15 glutamate [lysosome] + 7 glutamine [lysosome] + 28 glycine [lysosome] + 10 histidine [lysosome] + 6 isoleucine [lysosome] + 37 leucine [lysosome] + 14 lysine [lysosome] + 14 methionine [lysosome] + 10 phenylalanine [lysosome] + 162 Pi [lysosome] + 26 proline [lysosome] + 25 serine [lysosome] + 10 threonine [lysosome] + 3 tryptophan [lysosome] + 14 tyrosine [lysosome] + 20 valine [lysosome] | several | - | CTSH | -
prot_P09769_exchange | → prot_P09769 | extracellular | - | FGR | -
prot_P09848_exchange | → prot_P09848 | extracellular | - | LCT | -
HMR_4415No1: (No1) | pmet_HMR_4415 + 8.21828e-06 prot_P09848 → galactose + glucose | extracellular | - | LCT | -
HMR_4832No1: (No1) | 1.6276e-06 prot_P09848 + pmet_HMR_4832 → 3-ketolactose + H2O | extracellular | - | LCT | -
HMR_0766No1: (No1) | 1.6276e-06 prot_P09848 + pmet_HMR_0766 → H2O + LacCer pool | extracellular | - | LCT | -
HMR_9556No1: (No1) | 1.6276e-06 prot_P09848 + pmet_HMR_9556 → lactose + Pi | extracellular | - | LCT | -
HMR_4832_REVNo1: (reversible) (No1) | 1.6276e-06 prot_P09848 + pmet_HMR_4832_REV → 3-keto-beta-D-galactose + glucose | extracellular | - | LCT | -
prot_P09884_exchange | → prot_P09884 | extracellular | - | POLA1 | -
prot_P09917_exchange | → prot_P09917 | extracellular | - | ALOX5 | -
prot_P09923_exchange | → prot_P09923 | extracellular | - | ALPI | -
HMR_4390No4: (No4) | pmet_HMR_4390 + 2.86074e-07 prot_P09923 → glycerone + Pi | extracellular | - | ALPI | -
HMR_9569No12: (No12) | 2.86074e-07 prot_P09923 + pmet_HMR_9569 → Pi + PNP | extracellular | - | ALPI | -
FMNALKPleNo2: Acid Phosphatase (FMN), Extracellular (No2) | 2.86074e-07 prot_P09923 + pmet_FMNALKPle → Pi + riboflavin | extracellular | - | ALPI | -
HMR_4390_REVNo4: (reversible) (No4) | 2.86074e-07 prot_P09923 + pmet_HMR_4390_REV → DHAP + H2O | extracellular | - | ALPI | -
prot_P09960_exchange | → prot_P09960 | extracellular | - | LTA4H | -
prot_P09972_exchange | → prot_P09972 | extracellular | - | ALDOC | -
prot_P0C1S8_exchange | → prot_P0C1S8 | extracellular | - | WEE2 | -
prot_P0C7M7_exchange | → prot_P0C7M7 | extracellular | - | ACSM4 | -
prot_P0C7U3_exchange | → prot_P0C7U3 | extracellular | - | ZDHHC11B | -
prot_P0C869_exchange | → prot_P0C869 | extracellular | - | PLA2G4B | -
prot_P0CG30_exchange | → prot_P0CG30 | extracellular | - | GSTT2B | -
prot_P0DMM9_exchange | → prot_P0DMM9 | extracellular | - | SULT1A3 | -
prot_P0DN79_exchange | → prot_P0DN79 | extracellular | - | LOC102724560 | -
prot_P0DP23_exchange | → prot_P0DP23 | extracellular | - | CALM1 | -
prot_P10253_exchange | → prot_P10253 | extracellular | - | GAA | -
HMR_3989No2: (No2) | pmet_HMR_3989 + 1.26263e-05 prot_P10253 → 2 glucose | extracellular | - | GAA | -
HMR_4303No2: (No2) | 3.28731e-07 prot_P10253 + pmet_HMR_4303 → fructose + glucose | extracellular | - | GAA | -
prot_P10398_exchange | → prot_P10398 | extracellular | - | ARAF | -
prot_P10515_exchange | → prot_P10515 | extracellular | - | DLAT | -
prot_P10586_exchange | → prot_P10586 | extracellular | - | PTPRF | -
prot_P10599_exchange | → prot_P10599 | extracellular | - | TXN | -
prot_P10619_exchange | → prot_P10619 | extracellular | - | CTSA | -
HMR_5263No1: (No1) | 1.56318e-07 prot_P10619 [extracellular] + pmet_HMR_5263 [lysosome] → 209 ADP [lysosome] + 26 alanine [lysosome] + 7 arginine [lysosome] + 19 asparagine [lysosome] + 24 aspartate [lysosome] + 3 cysteine [lysosome] + 32 glutamate [lysosome] + 18 glutamine [lysosome] + 24 glycine [lysosome] + 13 histidine [lysosome] + 20 isoleucine [lysosome] + 51 leucine [lysosome] + 34 lysine [lysosome] + 10 methionine [lysosome] + 27 phenylalanine [lysosome] + 209 Pi [lysosome] + 19 proline [lysosome] + 25 serine [lysosome] + 30 threonine [lysosome] + 3 tryptophan [lysosome] + 6 tyrosine [lysosome] + 27 valine [lysosome] | several | - | CTSA | -
HMR_5274No1: (No1) | 1.56318e-07 prot_P10619 [extracellular] + pmet_HMR_5274 [lysosome] → 203 ADP [lysosome] + 30 alanine [lysosome] + 9 arginine [lysosome] + 21 asparagine [lysosome] + 25 aspartate [lysosome] + 12 cysteine [lysosome] + 25 glutamate [lysosome] + 17 glutamine [lysosome] + 31 glycine [lysosome] + 13 histidine [lysosome] + 18 isoleucine [lysosome] + 31 leucine [lysosome] + 35 lysine [lysosome] + 5 methionine [lysosome] + 8 phenylalanine [lysosome] + 203 Pi [lysosome] + 21 proline [lysosome] + 18 serine [lysosome] + 22 threonine [lysosome] + 8 tryptophan [lysosome] + 21 tyrosine [lysosome] + 36 valine [lysosome] | several | - | CTSA | -
HMR_5282No1: (No1) | 1.56318e-07 prot_P10619 [extracellular] + pmet_HMR_5282 [lysosome] → 158 ADP [lysosome] + 39 alanine [lysosome] + 34 arginine [lysosome] + asparagine [lysosome] + 11 aspartate [lysosome] + 2 cysteine [lysosome] + 40 glutamate [lysosome] + 32 glutamine [lysosome] + 18 glycine [lysosome] + 2 histidine [lysosome] + 2 isoleucine [lysosome] + 41 leucine [lysosome] + 13 lysine [lysosome] + 8 methionine [lysosome] + 4 phenylalanine [lysosome] + 158 Pi [lysosome] + 8 proline [lysosome] + 14 serine [lysosome] + 12 threonine [lysosome] + 8 tryptophan [lysosome] + 4 tyrosine [lysosome] + 24 valine [lysosome] | several | - | CTSA | -
HMR_5284No1: (No1) | 1.56318e-07 prot_P10619 [extracellular] + pmet_HMR_5284 [lysosome] → 133 ADP [lysosome] + 23 alanine [lysosome] + 17 arginine [lysosome] + 5 asparagine [lysosome] + 16 aspartate [lysosome] + 30 glutamate [lysosome] + 19 glutamine [lysosome] + 11 glycine [lysosome] + 6 histidine [lysosome] + 41 leucine [lysosome] + 22 lysine [lysosome] + 4 methionine [lysosome] + 8 phenylalanine [lysosome] + 133 Pi [lysosome] + 10 proline [lysosome] + 16 serine [lysosome] + 12 threonine [lysosome] + 5 tryptophan [lysosome] + 7 tyrosine [lysosome] + 15 valine [lysosome] | several | - | CTSA | -
HMR_5286No1: (No1) | 1.56318e-07 prot_P10619 [extracellular] + pmet_HMR_5286 [lysosome] → 96 ADP [lysosome] + 10 alanine [lysosome] + 4 arginine [lysosome] + 3 asparagine [lysosome] + 9 aspartate [lysosome] + 8 cysteine [lysosome] + 11 glutamate [lysosome] + 4 glutamine [lysosome] + 13 glycine [lysosome] + 3 histidine [lysosome] + 12 isoleucine [lysosome] + 28 leucine [lysosome] + 11 lysine [lysosome] + 4 methionine [lysosome] + 5 phenylalanine [lysosome] + 96 Pi [lysosome] + 19 proline [lysosome] + 20 serine [lysosome] + 10 threonine [lysosome] + 3 tryptophan [lysosome] + 4 tyrosine [lysosome] + 12 valine [lysosome] | several | - | CTSA | -
HMR_5287No1: (No1) | 1.56318e-07 prot_P10619 [extracellular] + pmet_HMR_5287 [lysosome] → 162 ADP [lysosome] + 38 alanine [lysosome] + 23 arginine [lysosome] + 5 asparagine [lysosome] + 14 aspartate [lysosome] + 6 cysteine [lysosome] + 15 glutamate [lysosome] + 7 glutamine [lysosome] + 28 glycine [lysosome] + 10 histidine [lysosome] + 6 isoleucine [lysosome] + 37 leucine [lysosome] + 14 lysine [lysosome] + 14 methionine [lysosome] + 10 phenylalanine [lysosome] + 162 Pi [lysosome] + 26 proline [lysosome] + 25 serine [lysosome] + 10 threonine [lysosome] + 3 tryptophan [lysosome] + 14 tyrosine [lysosome] + 20 valine [lysosome] | several | - | CTSA | -
prot_P10620_exchange | → prot_P10620 | extracellular | - | MGST1 | -
prot_P10632_exchange | → prot_P10632 | extracellular | - | CYP2C8 | -
prot_P10635_exchange | → prot_P10635 | extracellular | - | CYP2D6 | -
prot_P10644_exchange | → prot_P10644 | extracellular | - | PRKAR1A | -
prot_P10696_exchange | → prot_P10696 | extracellular | - | ALPG | -
HMR_4390No3: (No3) | pmet_HMR_4390 + 2.86074e-07 prot_P10696 → glycerone + Pi | extracellular | - | ALPG | -
HMR_9569No11: (No11) | 2.86074e-07 prot_P10696 + pmet_HMR_9569 → Pi + PNP | extracellular | - | ALPG | -
HMR_4390_REVNo3: (reversible) (No3) | 2.86074e-07 prot_P10696 + pmet_HMR_4390_REV → DHAP + H2O | extracellular | - | ALPG | -
prot_P10721_exchange | → prot_P10721 | extracellular | - | KIT | -
prot_P10746_exchange | → prot_P10746 | extracellular | - | UROS | -
prot_P10768_exchange | → prot_P10768 | extracellular | - | ESD | -
prot_P11086_exchange | → prot_P11086 | extracellular | - | PNMT | -
prot_P11117_exchange | → prot_P11117 | extracellular | - | ACP2 | -
HMR_9569No4: (No4) | 1.15741e-06 prot_P11117 + pmet_HMR_9569 → Pi + PNP | extracellular | - | ACP2 | -
prot_P11150_exchange | → prot_P11150 | extracellular | - | LIPC | -
HMR_0003No8: (No8) | pmet_HMR_0003 + 3.10945e-08 prot_P11150 → 1-acylglycerol-chylomicron pool + fatty acid-chylomicron pool | extracellular | - | LIPC | -
LPSeNo2: Lipase (No2) | 3.10945e-08 prot_P11150 + pmet_LPSe → H+ + 1,2-diacylglycerol-LD-TAG pool + R Total 3 Position | extracellular | - | LIPC | -
prot_P11172_exchange | → prot_P11172 | extracellular | - | UMPS | -
prot_P11177_exchange | → prot_P11177 | extracellular | - | PDHB | -
prot_P11182_exchange | → prot_P11182 | extracellular | - | DBT | -
prot_P11216_exchange | → prot_P11216 | extracellular | - | PYGB | -
prot_P11217_exchange | → prot_P11217 | extracellular | - | PYGM | -
prot_P11274_exchange | → prot_P11274 | extracellular | - | BCR | -
prot_P11309_exchange | → prot_P11309 | extracellular | - | PIM1 | -
prot_P11310_exchange | → prot_P11310 | extracellular | - | ACADM | -
prot_P11362_exchange | → prot_P11362 | extracellular | - | FGFR1 | -
prot_P11413_exchange | → prot_P11413 | extracellular | - | G6PD | -
prot_P11498_exchange | → prot_P11498 | extracellular | - | PC | -
prot_P11509_exchange | → prot_P11509 | extracellular | - | CYP2A6 | -
prot_P11511_exchange | → prot_P11511 | extracellular | - | CYP19A1 | -
prot_P11586_exchange | → prot_P11586 | extracellular | - | MTHFD1 | -
prot_P11678_exchange | → prot_P11678 | extracellular | - | EPX | -
HMR_6603No2: (No2) | 4.53145e-05 prot_P11678 + pmet_HMR_6603 → alloxan + urea | extracellular | - | EPX | -
HMR_6603_REVNo2: (reversible) (No2) | 2.04248e-05 prot_P11678 + pmet_HMR_6603_REV → H2O2 + urate | extracellular | - | EPX | -
prot_P11712_exchange | → prot_P11712 | extracellular | - | CYP2C9 | -
PROFVSCOAhcNo4: beta oxidation (4 cycles) & CYP oxidation of fluvastatin-CoA to des-isoproylpropionic-acid-fluvastatin-CoA in hepatocytes (No4) | 1.17702e-05 prot_P11712 [extracellular] + pmet_PROFVSCOAhc [peroxisome] → 4 acetyl-CoA [peroxisome] + 4 H+ [peroxisome] + 2 H2O [peroxisome] + 2 H2O2 [peroxisome] + 4 NADH [peroxisome] + NADP+ [peroxisome] + des-isoproylpropionic-acid-fluvastatin-CoA [peroxisome] | several | - | CYP2C9 | -
prot_P11766_exchange | → prot_P11766 | extracellular | - | ADH5 | -
prot_P11801_exchange | → prot_P11801 | extracellular | - | PSKH1 | -
prot_P11802_exchange | → prot_P11802 | extracellular | - | CDK4 | -
prot_P11908_exchange | → prot_P11908 | extracellular | - | PRPS2 | -
prot_P11926_exchange | → prot_P11926 | extracellular | - | ODC1 | -
prot_P12081_exchange | → prot_P12081 | extracellular | - | HARS1 | -
prot_P12104_exchange | → prot_P12104 | extracellular | - | FABP2 | -
prot_P12268_exchange | → prot_P12268 | extracellular | - | IMPDH2 | -
prot_P12271_exchange | → prot_P12271 | extracellular | - | RLBP1 | -
prot_P12277_exchange | → prot_P12277 | extracellular | - | CKB | -
prot_P12532_exchange | → prot_P12532 | extracellular | - | CKMT1A | -
prot_P12694_exchange | → prot_P12694 | extracellular | - | BCKDHA | -
prot_P12821_exchange | → prot_P12821 | extracellular | - | ACE | -
RE2445ENo2: Peptidyl-Dipeptidase A (No2) | pmet_RE2445E + 4.67639e-07 prot_P12821 → N-acetyl-seryl-aspartate + lysyl-proline | extracellular | - | ACE | -
RE2445E_REVNo2: Peptidyl-Dipeptidase A (reversible) (No2) | 4.67639e-07 prot_P12821 + pmet_RE2445E_REV → H2O + N-acetyl-seryl-aspartyl-lysyl-proline | extracellular | - | ACE | -
prot_P12931_exchange | → prot_P12931 | extracellular | - | SRC | -
prot_P12955_exchange | → prot_P12955 | extracellular | - | PEPD | -
prot_P13196_exchange | → prot_P13196 | extracellular | - | ALAS1 | -
prot_P13497_exchange | → prot_P13497 | extracellular | - | BMP1 | -
prot_P13569_exchange | → prot_P13569 | extracellular | - | CFTR | -
prot_P13584_exchange | → prot_P13584 | extracellular | - | CYP4B1 | -
prot_P13637_exchange | → prot_P13637 | extracellular | - | ATP1A3 | -
prot_P13639_exchange | → prot_P13639 | extracellular | - | EEF2 | -
HMR_4136No10: (No10) | pmet_HMR_4136 + 0.00015873 prot_P13639 → GDP + Pi | extracellular | - | EEF2 | -
prot_P13674_exchange | → prot_P13674 | extracellular | - | P4HA1 | -
prot_P13686_exchange | → prot_P13686 | extracellular | - | ACP5 | -
HMR_9569No3: (No3) | 1.15741e-06 prot_P13686 + pmet_HMR_9569 → Pi + PNP | extracellular | - | ACP5 | -
prot_P13716_exchange | → prot_P13716 | extracellular | - | ALAD | -
prot_P13804_exchange | → prot_P13804 | extracellular | - | ETFA | -
prot_P13807_exchange | → prot_P13807 | extracellular | - | GYS1 | -
prot_P13861_exchange | → prot_P13861 | extracellular | - | PRKAR2A | -
prot_P13929_exchange | → prot_P13929 | extracellular | - | ENO3 | -
prot_P13984_exchange | → prot_P13984 | extracellular | - | GTF2F2 | -
prot_P13995_exchange | → prot_P13995 | extracellular | - | MTHFD2 | -
prot_P14060_exchange | → prot_P14060 | extracellular | - | HSD3B1 | -
prot_P14061_exchange | → prot_P14061 | extracellular | - | HSD17B1 | -
prot_P14091_exchange | → prot_P14091 | extracellular | - | CTSE | -
HMR_5263No17: (No17) | pmet_HMR_5263 [lysosome] + 7.71605e-07 prot_P14091 [extracellular] → 209 ADP [lysosome] + 26 alanine [lysosome] + 7 arginine [lysosome] + 19 asparagine [lysosome] + 24 aspartate [lysosome] + 3 cysteine [lysosome] + 32 glutamate [lysosome] + 18 glutamine [lysosome] + 24 glycine [lysosome] + 13 histidine [lysosome] + 20 isoleucine [lysosome] + 51 leucine [lysosome] + 34 lysine [lysosome] + 10 methionine [lysosome] + 27 phenylalanine [lysosome] + 209 Pi [lysosome] + 19 proline [lysosome] + 25 serine [lysosome] + 30 threonine [lysosome] + 3 tryptophan [lysosome] + 6 tyrosine [lysosome] + 27 valine [lysosome] | several | - | CTSE | -
HMR_5274No17: (No17) | 7.71605e-07 prot_P14091 [extracellular] + pmet_HMR_5274 [lysosome] → 203 ADP [lysosome] + 30 alanine [lysosome] + 9 arginine [lysosome] + 21 asparagine [lysosome] + 25 aspartate [lysosome] + 12 cysteine [lysosome] + 25 glutamate [lysosome] + 17 glutamine [lysosome] + 31 glycine [lysosome] + 13 histidine [lysosome] + 18 isoleucine [lysosome] + 31 leucine [lysosome] + 35 lysine [lysosome] + 5 methionine [lysosome] + 8 phenylalanine [lysosome] + 203 Pi [lysosome] + 21 proline [lysosome] + 18 serine [lysosome] + 22 threonine [lysosome] + 8 tryptophan [lysosome] + 21 tyrosine [lysosome] + 36 valine [lysosome] | several | - | CTSE | -
HMR_5282No17: (No17) | 7.71605e-07 prot_P14091 [extracellular] + pmet_HMR_5282 [lysosome] → 158 ADP [lysosome] + 39 alanine [lysosome] + 34 arginine [lysosome] + asparagine [lysosome] + 11 aspartate [lysosome] + 2 cysteine [lysosome] + 40 glutamate [lysosome] + 32 glutamine [lysosome] + 18 glycine [lysosome] + 2 histidine [lysosome] + 2 isoleucine [lysosome] + 41 leucine [lysosome] + 13 lysine [lysosome] + 8 methionine [lysosome] + 4 phenylalanine [lysosome] + 158 Pi [lysosome] + 8 proline [lysosome] + 14 serine [lysosome] + 12 threonine [lysosome] + 8 tryptophan [lysosome] + 4 tyrosine [lysosome] + 24 valine [lysosome] | several | - | CTSE | -
HMR_5284No17: (No17) | 7.71605e-07 prot_P14091 [extracellular] + pmet_HMR_5284 [lysosome] → 133 ADP [lysosome] + 23 alanine [lysosome] + 17 arginine [lysosome] + 5 asparagine [lysosome] + 16 aspartate [lysosome] + 30 glutamate [lysosome] + 19 glutamine [lysosome] + 11 glycine [lysosome] + 6 histidine [lysosome] + 41 leucine [lysosome] + 22 lysine [lysosome] + 4 methionine [lysosome] + 8 phenylalanine [lysosome] + 133 Pi [lysosome] + 10 proline [lysosome] + 16 serine [lysosome] + 12 threonine [lysosome] + 5 tryptophan [lysosome] + 7 tyrosine [lysosome] + 15 valine [lysosome] | several | - | CTSE | -
HMR_5286No17: (No17) | 7.71605e-07 prot_P14091 [extracellular] + pmet_HMR_5286 [lysosome] → 96 ADP [lysosome] + 10 alanine [lysosome] + 4 arginine [lysosome] + 3 asparagine [lysosome] + 9 aspartate [lysosome] + 8 cysteine [lysosome] + 11 glutamate [lysosome] + 4 glutamine [lysosome] + 13 glycine [lysosome] + 3 histidine [lysosome] + 12 isoleucine [lysosome] + 28 leucine [lysosome] + 11 lysine [lysosome] + 4 methionine [lysosome] + 5 phenylalanine [lysosome] + 96 Pi [lysosome] + 19 proline [lysosome] + 20 serine [lysosome] + 10 threonine [lysosome] + 3 tryptophan [lysosome] + 4 tyrosine [lysosome] + 12 valine [lysosome] | several | - | CTSE | -
HMR_5287No17: (No17) | 7.71605e-07 prot_P14091 [extracellular] + pmet_HMR_5287 [lysosome] → 162 ADP [lysosome] + 38 alanine [lysosome] + 23 arginine [lysosome] + 5 asparagine [lysosome] + 14 aspartate [lysosome] + 6 cysteine [lysosome] + 15 glutamate [lysosome] + 7 glutamine [lysosome] + 28 glycine [lysosome] + 10 histidine [lysosome] + 6 isoleucine [lysosome] + 37 leucine [lysosome] + 14 lysine [lysosome] + 14 methionine [lysosome] + 10 phenylalanine [lysosome] + 162 Pi [lysosome] + 26 proline [lysosome] + 25 serine [lysosome] + 10 threonine [lysosome] + 3 tryptophan [lysosome] + 14 tyrosine [lysosome] + 20 valine [lysosome] | several | - | CTSE | -
prot_P14314_exchange | → prot_P14314 | extracellular | - | PRKCSH | -
prot_P14324_exchange | → prot_P14324 | extracellular | - | FDPS | -
prot_P14410_exchange | → prot_P14410 | extracellular | - | SI | -
HMR_4303No1: (No1) | pmet_HMR_4303 + 4.18025e-06 prot_P14410 → fructose + glucose | extracellular | - | SI | -
prot_P14415_exchange | → prot_P14415 | extracellular | - | ATP1B2 | -
prot_P14550_exchange | → prot_P14550 | extracellular | - | AKR1A1 | -
prot_P14555_exchange | → prot_P14555 | extracellular | - | PLA2G2A | -
PLA2_2eNo7: Phospholipase A2 (No7) | 1.32749e-08 prot_P14555 + pmet_PLA2_2e → H+ + 2-lysolecithin pool + R Total 2 Position | extracellular | - | PLA2G2A | -
prot_P14616_exchange | → prot_P14616 | extracellular | - | INSRR | -
prot_P14618_exchange | → prot_P14618 | extracellular | - | PKM | -
prot_P14621_exchange | → prot_P14621 | extracellular | - | ACYP2 | -
prot_P14679_exchange | → prot_P14679 | extracellular | - | TYR | -
prot_P14868_exchange | → prot_P14868 | extracellular | - | DARS1 | -
prot_P14902_exchange | → prot_P14902 | extracellular | - | IDO1 | -
prot_P14920_exchange | → prot_P14920 | extracellular | - | DAO | -
prot_P14927_exchange | → prot_P14927 | extracellular | - | UQCRB | -
prot_P15056_exchange | → prot_P15056 | extracellular | - | BRAF | -
prot_P15085_exchange | → prot_P15085 | extracellular | - | CPA1 | -
RE2270ENo1: Carboxypeptidase A (No1) | pmet_RE2270E + 3.62161e-07 prot_P15085 → leucine + kinetensin 1-8 | extracellular | - | CPA1 | -
RE2273ENo1: Carboxypeptidase A (No1) | 3.62161e-07 prot_P15085 + pmet_RE2273E → leucine + neuromedin N(1-4) | extracellular | - | CPA1 | -
RE2270E_REVNo1: Carboxypeptidase A (reversible) (No1) | 3.62161e-07 prot_P15085 + pmet_RE2270E_REV → H2O + kinetensin | extracellular | - | CPA1 | -
RE2273E_REVNo1: Carboxypeptidase A (reversible) (No1) | 3.62161e-07 prot_P15085 + pmet_RE2273E_REV → H2O + neuromedin N | extracellular | - | CPA1 | -
prot_P15090_exchange | → prot_P15090 | extracellular | - | FABP4 | -
HMR_0032No4: (No4) | 1.63399e-06 prot_P15090 [extracellular] + pmet_HMR_0032 [cytosol] → 0.19 1,2-diacylglycerol-LD-TAG pool [cytosol] + 0.0014 1-acyl-PE pool [cytosol] + 0.0024 1-radyl-2-acyl-sn-glycero-3-phosphocholine [cytosol] + 0.0006 2-lysolecithin pool [cytosol] + 0.005 cholesterol [cytosol] + 0.34 cholesterol-ester pool [cytosol] + 0.005 fatty acid-LD-TG1 pool [cytosol] + 0.0008 O-1-alk-1-enyl-2-acyl-sn-glycero-3-phosphoethanolamine [cytosol] + 0.0092 PC-LD pool [cytosol] + 0.0034 PE-LD pool [cytosol] + 0.0016 PI pool [cytosol] + 0.0002 PS-LD pool [cytosol] + 0.0004 SM pool [cytosol] + 0.44 TAG-LD pool [cytosol] | several | - | FABP4 | -
prot_P15104_exchange | → prot_P15104 | extracellular | - | GLUL | -
prot_P15121_exchange | → prot_P15121 | extracellular | - | AKR1B1 | -
prot_P15144_exchange | → prot_P15144 | extracellular | - | ANPEP | -
HMR_4329No3: (No3) | 9.16758e-07 prot_P15144 + pmet_HMR_4329 → cysteine + glycine | extracellular | - | ANPEP | -
prot_P15289_exchange | → prot_P15289 | extracellular | - | ARSA | -
prot_P15291_exchange | → prot_P15291 | extracellular | - | B4GALT1 | -
prot_P15309_exchange | → prot_P15309 | extracellular | - | ACP3 | -
HMR_4081No1: (No1) | 5.55556e-06 prot_P15309 + pmet_HMR_4081 → adenosine + Pi | extracellular | - | ACP3 | -
HMR_4450No1: (No1) | 9.61169e-07 prot_P15309 + pmet_HMR_4450 → guanosine + Pi | extracellular | - | ACP3 | -
HMR_4179No1: (No1) | 9.61169e-07 prot_P15309 + pmet_HMR_4179 → cytidine + Pi | extracellular | - | ACP3 | -
HMR_9569No2: (No2) | 9.61169e-07 prot_P15309 + pmet_HMR_9569 → Pi + PNP | extracellular | - | ACP3 | -
prot_P15313_exchange | → prot_P15313 | extracellular | - | ATP6V1B1 | -
prot_P15428_exchange | → prot_P15428 | extracellular | - | HPGD | -
prot_P15531_exchange | → prot_P15531 | extracellular | - | NME1 | -
prot_P15538_exchange | → prot_P15538 | extracellular | - | CYP11B1 | -
prot_P15559_exchange | → prot_P15559 | extracellular | - | NQO1 | -
prot_P15586_exchange | → prot_P15586 | extracellular | - | GNS | -
prot_P15735_exchange | → prot_P15735 | extracellular | - | PHKG2 | -
prot_P15848_exchange | → prot_P15848 | extracellular | - | ARSB | -
prot_P15907_exchange | → prot_P15907 | extracellular | - | ST6GAL1 | -
prot_P16050_exchange | → prot_P16050 | extracellular | - | ALOX15 | -
prot_P16066_exchange | → prot_P16066 | extracellular | - | NPR1 | -
prot_P16118_exchange | → prot_P16118 | extracellular | - | PFKFB1 | -
prot_P16152_exchange | → prot_P16152 | extracellular | - | CBR1 | -
prot_P16219_exchange | → prot_P16219 | extracellular | - | ACADS | -
prot_P16233_exchange | → prot_P16233 | extracellular | - | PNLIP | -
HMR_0003No9: (No9) | pmet_HMR_0003 + 3.10945e-08 prot_P16233 → 1-acylglycerol-chylomicron pool + fatty acid-chylomicron pool | extracellular | - | PNLIP | -
LPSeNo4: Lipase (No4) | 3.10945e-08 prot_P16233 + pmet_LPSe → H+ + 1,2-diacylglycerol-LD-TAG pool + R Total 3 Position | extracellular | - | PNLIP | -
prot_P16234_exchange | → prot_P16234 | extracellular | - | PDGFRA | -
prot_P16278_exchange | → prot_P16278 | extracellular | - | GLB1 | -
HMR_4415No3: (No3) | pmet_HMR_4415 + 4.40917e-08 prot_P16278 → galactose + glucose | extracellular | - | GLB1 | -
HMR_4416No2: (No2) | 1.90694e-06 prot_P16278 + pmet_HMR_4416 → galactose + glycerol | extracellular | - | GLB1 | -
HMR_4832No3: (No3) | 1.90694e-06 prot_P16278 + pmet_HMR_4832 → 3-ketolactose + H2O | extracellular | - | GLB1 | -
HMR_0766No3: (No3) | 1.90694e-06 prot_P16278 + pmet_HMR_0766 → H2O + LacCer pool | extracellular | - | GLB1 | -
HMR_9556No3: (No3) | 1.90694e-06 prot_P16278 + pmet_HMR_9556 → lactose + Pi | extracellular | - | GLB1 | -
HMR_4832_REVNo3: (reversible) (No3) | 1.90694e-06 prot_P16278 + pmet_HMR_4832_REV → 3-keto-beta-D-galactose + glucose | extracellular | - | GLB1 | -
prot_P16298_exchange | → prot_P16298 | extracellular | - | PPP3CB | -
prot_P16444_exchange | → prot_P16444 | extracellular | - | DPEP1 | -
HMR_1085No1: (No1) | pmet_HMR_1085 + 1.98413e-07 prot_P16444 → glycine + leukotriene E4 | extracellular | - | DPEP1 | -
prot_P16499_exchange | → prot_P16499 | extracellular | - | PDE6A | -
prot_P16591_exchange | → prot_P16591 | extracellular | - | FER | -
prot_P16615_exchange | → prot_P16615 | extracellular | - | ATP2A2 | -
prot_P16662_exchange | → prot_P16662 | extracellular | - | UGT2B7 | -
prot_P16671_exchange | → prot_P16671 | extracellular | - | CD36 | -
prot_P16885_exchange | → prot_P16885 | extracellular | - | ENSG00000197943 | -
prot_P16930_exchange | → prot_P16930 | extracellular | - | FAH | -
prot_P17050_exchange | → prot_P17050 | extracellular | - | NAGA | -
prot_P17174_exchange | → prot_P17174 | extracellular | - | GOT1 | -
prot_P17252_exchange | → prot_P17252 | extracellular | - | PRKCA | -
prot_P17405_exchange | → prot_P17405 | extracellular | - | SMPD1 | -
prot_P17516_exchange | → prot_P17516 | extracellular | - | AKR1C4 | -
prot_P17540_exchange | → prot_P17540 | extracellular | - | CKMT2 | -
prot_P17568_exchange | → prot_P17568 | extracellular | - | NDUFB7 | -
prot_P17612_exchange | → prot_P17612 | extracellular | - | PRKACA | -
HMR_0032No1: (No1) | 0.000501857 prot_P17612 [extracellular] + pmet_HMR_0032 [cytosol] → 0.19 1,2-diacylglycerol-LD-TAG pool [cytosol] + 0.0014 1-acyl-PE pool [cytosol] + 0.0024 1-radyl-2-acyl-sn-glycero-3-phosphocholine [cytosol] + 0.0006 2-lysolecithin pool [cytosol] + 0.005 cholesterol [cytosol] + 0.34 cholesterol-ester pool [cytosol] + 0.005 fatty acid-LD-TG1 pool [cytosol] + 0.0008 O-1-alk-1-enyl-2-acyl-sn-glycero-3-phosphoethanolamine [cytosol] + 0.0092 PC-LD pool [cytosol] + 0.0034 PE-LD pool [cytosol] + 0.0016 PI pool [cytosol] + 0.0002 PS-LD pool [cytosol] + 0.0004 SM pool [cytosol] + 0.44 TAG-LD pool [cytosol] | several | - | PRKACA | -
prot_P17643_exchange | → prot_P17643 | extracellular | - | TYRP1 | -
prot_P17706_exchange | → prot_P17706 | extracellular | - | PTPN2 | -
prot_P17707_exchange | → prot_P17707 | extracellular | - | AMD1 | -
prot_P17735_exchange | → prot_P17735 | extracellular | - | TAT | -
prot_P17752_exchange | → prot_P17752 | extracellular | - | TPH1 | -
prot_P17812_exchange | → prot_P17812 | extracellular | - | CTPS1 | -
prot_P17844_exchange | → prot_P17844 | extracellular | - | DDX5 | -
prot_P17858_exchange | → prot_P17858 | extracellular | - | PFKL | -
prot_P17900_exchange | → prot_P17900 | extracellular | - | GM2A | -
HEXA3eNo2: Hexosaminidase A, Plasma Membrane (No2) | 2.00321e-07 prot_P17900 + pmet_HEXA3e → N-acetylgalactosamine + GM3 | extracellular | - | GM2A | -
prot_P17948_exchange | → prot_P17948 | extracellular | - | FLT1 | -
prot_P18031_exchange | → prot_P18031 | extracellular | - | PTPN1 | -
prot_P18054_exchange | → prot_P18054 | extracellular | - | ALOX12 | -
prot_P18074_exchange | → prot_P18074 | extracellular | - | ERCC2 | -
prot_P18283_exchange | → prot_P18283 | extracellular | - | GPX2 | -
HMR_4120No9: (No9) | 4.14594e-07 prot_P18283 + pmet_HMR_4120 → GSSG + 2 H2O | extracellular | - | GPX2 | -
HMR_1045No5: (No5) | 4.14594e-07 prot_P18283 + pmet_HMR_1045 → hepoxilin A3 | extracellular | - | GPX2 | -
HMR_1045_REVNo5: (reversible) (No5) | 4.14594e-07 prot_P18283 + pmet_HMR_1045_REV → 12(S)-HPETE | extracellular | - | GPX2 | -
prot_P18405_exchange | → prot_P18405 | extracellular | - | SRD5A1 | -
prot_P18433_exchange | → prot_P18433 | extracellular | - | PTPRA | -
prot_P18545_exchange | → prot_P18545 | extracellular | - | PDE6G | -
prot_P18669_exchange | → prot_P18669 | extracellular | - | PGAM1 | -
prot_P18827_exchange | → prot_P18827 | extracellular | - | SDC1 | -
HMR_0001No3: (No3) | pmet_HMR_0001 + 0.000245821 prot_P18827 → chylomicron remnant + 77243 TAG-chylomicron pool | extracellular | - | SDC1 | -
HMR_0006No3: (No3) | 0.000245821 prot_P18827 + pmet_HMR_0006 → 10385 TAG-VLDL pool + VLDL remnant | extracellular | - | SDC1 | -
prot_P18859_exchange | → prot_P18859 | extracellular | - | ATP5PF | -
prot_P19099_exchange | → prot_P19099 | extracellular | - | CYP11B2 | -
prot_P19113_exchange | → prot_P19113 | extracellular | - | HDC | -
prot_P19174_exchange | → prot_P19174 | extracellular | - | PLCG1 | -
prot_P19224_exchange | → prot_P19224 | extracellular | - | UGT1A6 | -
prot_P19367_exchange | → prot_P19367 | extracellular | - | HK1 | -
prot_P19404_exchange | → prot_P19404 | extracellular | - | NDUFV2 | -
prot_P19440_exchange | → prot_P19440 | extracellular | - | GGT1 | -
HMR_4176No2: (No2) | 2.41546e-07 prot_P19440 + pmet_HMR_4176 → cys-gly + glutamate | extracellular | - | GGT1 | -
HMR_1084No2: (No2) | 2.41546e-07 prot_P19440 + pmet_HMR_1084 → 5-L-gamma-glutamyl + LTD4 | extracellular | - | GGT1 | -
HMR_9571No2: (No2) | 2.41546e-07 prot_P19440 + pmet_HMR_9571 → glutamate + L-3-cyanoalanine | extracellular | - | GGT1 | -
HMR_9572No2: (No2) | 2.41546e-07 prot_P19440 + pmet_HMR_9572 → CO2 + gamma-glutamyl-3-aminopropiononitrile + H2O | extracellular | - | GGT1 | -
prot_P19447_exchange | → prot_P19447 | extracellular | - | ERCC3 | -
prot_P19525_exchange | → prot_P19525 | extracellular | - | EIF2AK2 | -
prot_P19526_exchange | → prot_P19526 | extracellular | - | FUT1 | -
prot_P19623_exchange | → prot_P19623 | extracellular | - | SRM | -
prot_P19784_exchange | → prot_P19784 | extracellular | - | CSNK2A2 | -
prot_P19801_exchange | → prot_P19801 | extracellular | - | AOC1 | -
HMR_4423No1: (No1) | pmet_HMR_4423 + 9.74659e-09 prot_P19801 → 4-aminobutanal + H2O2 + NH3 | extracellular | - | AOC1 | -
HMR_6932No1: (No1) | 6.94444e-05 prot_P19801 + pmet_HMR_6932 → H2O2 + NH3 + spermine monoaldehyde | extracellular | - | AOC1 | -
HMR_6935No1: (No1) | 6.94444e-05 prot_P19801 + pmet_HMR_6935 → H2O2 + NH3 + spermine dialdehyde | extracellular | - | AOC1 | -
HMR_6942No1: (No1) | 2.47574e-08 prot_P19801 + pmet_HMR_6942 → H2O2 + NH3 + spermidine monoaldehyde 1 | extracellular | - | AOC1 | -
HMR_6945No1: (No1) | 2.47574e-08 prot_P19801 + pmet_HMR_6945 → H2O2 + NH3 + spermidine monoaldehyde 2 | extracellular | - | AOC1 | -
HMR_6948No1: (No1) | 6.94444e-05 prot_P19801 + pmet_HMR_6948 → H2O2 + NH3 + spermidine dialdehyde | extracellular | - | AOC1 | -
HMR_6951No1: (No1) | 6.94444e-05 prot_P19801 + pmet_HMR_6951 → H2O2 + NH3 + spermidine dialdehyde | extracellular | - | AOC1 | -